One subsystem of AGORA2 Campylobacter coli H56, a genome-scale metabolic model of Campylobacter coli H56, version 2.01: 6 reactions and 9 genes.

1. 3, 4-Dihydroxyphenylethyleneglycol:NAD+ Oxidoreductase, EC 1.1.1.1
   3,4-Dihydroxymandelaldehyde + proton + Nicotinamide adenine dinucleotide - reduced ⇌ 3,4-Dihydroxyphenylethyleneglycol + Nicotinamide adenine dinucleotide  (cytosol)
   Genes: CCO96_RS03980 or WP_002846530.1
   Rhea 31150; KEGG R04880; MetaNetX MNXR94833

2. Arogenate dehydrogenase (NAD+), EC 1.3.1.43
   L-Arogenate + Nicotinamide adenine dinucleotide ⇌ Carbon dioxide + Nicotinamide adenine dinucleotide - reduced + L-tyrosine  (cytosol)
   Genes: 887312.3.895_24.peg
   MetaNetX MNXR7251

3. 2-iminoacetate synthase
   S-Adenosyl-L-methionine + Nicotinamide adenine dinucleotide phosphate - reduced + L-tyrosine ⇌ 5-Deoxyadenosine + proton + Iminoglycine + L-methionine + Nicotinamide adenine dinucleotide phosphate + p-Cresol  (cytosol)
   Genes: 887312.3.465.peg

4. Tyrosine Transaminase, EC 2.6.1.1, 2.6.1.5, 2.6.1.57, 2.6.1.9
   2-Oxoglutarate + L-tyrosine ⇌ 3-(4-hydroxyphenyl)pyruvate + L-glutamate  (cytosol)
   Genes: 887312.3.1083_21.peg or 887312.3.201_17_20.peg or 887312.3.201_17_20.peg or 887312.3.957_21.peg
   KEGG R00734; MetaNetX MNXR105000

5. prephenate dehydrogenase, EC 1.3.1.12
   Nicotinamide adenine dinucleotide + Prephenate → 3-(4-hydroxyphenyl)pyruvate + Carbon dioxide + Nicotinamide adenine dinucleotide - reduced  (cytosol)
   Genes: 887312.3.895_24.peg
   MetaNetX MNXR4402

6. PrephenateNADP+ oxidoreductase(decarboxylating), EC 1.3.1.13
   Nicotinamide adenine dinucleotide phosphate + Prephenate → 3-(4-hydroxyphenyl)pyruvate + Carbon dioxide + Nicotinamide adenine dinucleotide phosphate - reduced  (cytosol)
   Genes: CCO96_RS04610 or FOC43_RS06820 [WP_002778665.1]
   MetaNetX MNXR4403

Genes: 887312.3.465.peg, CCO96_RS03980, WP_002846530.1, 887312.3.895_24.peg, CCO96_RS04610, FOC43_RS06820, 887312.3.1083_21.peg, 887312.3.201_17_20.peg, 887312.3.957_21.peg

Subsystem: Tyrosine metabolism